Cardiolipin Biosynthesis CL(16:1(9Z)/20:4(5Z,8Z,11Z,14Z)/16:1(9Z)/22:5(4Z,7Z,10Z,13Z,16Z)) (SMP0069221, PW070234)

Organism: Mus musculus
Category: Metabolic

Description:
Cardiolipin (CL) is an important component of the inner mitochondrial membrane where it constitutes about 20% of the total lipid composition. It is essential for the optimal function of numerous enzymes that are involved in mitochondrial energy metabolism (Wikipedia). Cardiolipin biosynthesis occurs mainly in the mitochondria, but there also exists an alternative synthesis route for CDP-diacylglycerol that takes place in the endoplasmic reticulum. This second route may supplement this pathway. All membrane-localized enzymes are coloured dark green in the image. First, dihydroxyacetone phosphate (or glycerone phosphate) from glycolysis is used by the cytosolic enzyme glycerol-3-phosphate dehydrogenase [NAD(+)] to synthesize sn-glycerol 3-phosphate. Second, the mitochondrial outer membrane enzyme glycerol-3-phosphate acyltransferase esterifies an acyl-group to the sn-1 position of sn-glycerol 3-phosphate to form 1-acyl-sn-glycerol 3-phosphate (lysophosphatidic acid or LPA). Third, the enzyme 1-acyl-sn-glycerol-3-phosphate acyltransferase converts LPA into phosphatidic acid (PA or 1,2-diacyl-sn-glycerol 3-phosphate) by esterifying an acyl-group to the sn-2 position of the glycerol backbone. PA is then transferred to the inner mitochondrial membrane to continue cardiolipin synthesis. Fourth, magnesium-dependent phosphatidate cytidylyltransferase catalyzes the conversion of PA into CDP-diacylglycerol. Fifth, CDP-diacylglycerol--glycerol-3-phosphate 3-phosphatidyltransferase synthesizes phosphatidylglycerophosphate (PGP). Sixth, phosphatidylglycerophosphatase and protein-tyrosine phosphatase dephosphorylates PGP to form phosphatidylglycerol (PG). Last, cardiolipin synthase catalyzes the synthesis of cardiolipin by transferring a phosphatidyl group from a second CDP-diacylglycerol to PG. It requires a divalent metal cation cofactor.

Proteins:
Glycerol-3-phosphate acyltransferase 1, mitochondrial (Gpam, Q61586); Phosphatidylglycerophosphatase and protein-tyrosine phosphatase 1 (Ptpmt1, Q66GT5); CDP-diacylglycerol--glycerol-3-phosphate 3-phosphatidyltransferase, mitochondrial (Pgs1, Q8BHF7); Phosphatidate cytidylyltransferase 2 (Cds2, Q99L43); 1-acyl-sn-glycerol-3-phosphate acyltransferase epsilon (Agpat5, Q9D1E8); Cardiolipin synthase (CMP-forming) (Crls1, Q80ZM8); Glycerol-3-phosphate dehydrogenase [NAD(+)], cytoplasmic (Gpd1, P13707)

Metabolites:
Arachidonyl-CoA; CDP-DG(16:1(9Z)/20:4(5Z,8Z,11Z,14Z)); CDP-DG(16:1(9Z)/22:5(4Z,7Z,10Z,13Z,16Z)); CL(16:1(9Z)/20:4(5Z,8Z,11Z,14Z)/16:1(9Z)/22:5(4Z,7Z,10Z,13Z,16Z)); Coenzyme A; Cytidine monophosphate; Cytidine triphosphate; Dihydroxyacetone phosphate; Glycerol 3-phosphate; Hydrogen Ion; LPA(16:1(9Z)/0:0); NAD; NADH; PA(16:1(9Z)/20:4(5Z,8Z,11Z,14Z)); PG(16:1(9Z)/20:4(5Z,8Z,11Z,14Z)); PGP(16:1(9Z)/20:4(5Z,8Z,11Z,14Z)); Palmitoleyl-CoA; Phosphate; Pyrophosphate; Water

Reactions and transport:
1. NADH + Dihydroxyacetone phosphate + Hydrogen Ion => NAD + Glycerol 3-phosphate; catalysed by Glycerol-3-phosphate dehydrogenase [NAD(+)], cytoplasmic (Gpd1)
2. Palmitoleyl-CoA + Glycerol 3-phosphate => Coenzyme A + LPA(16:1(9Z)/0:0); catalysed by Glycerol-3-phosphate acyltransferase 1, mitochondrial (Gpam)
3. LPA(16:1(9Z)/0:0) + Arachidonyl-CoA => Coenzyme A + PA(16:1(9Z)/20:4(5Z,8Z,11Z,14Z)); catalysed by 1-acyl-sn-glycerol-3-phosphate acyltransferase epsilon (Agpat5)
4. Transport: PA(16:1(9Z)/20:4(5Z,8Z,11Z,14Z)) [Mitochondrial Outer Membrane] => PA(16:1(9Z)/20:4(5Z,8Z,11Z,14Z)) [Mitochondrial Inner Membrane]
5. Cytidine triphosphate + PA(16:1(9Z)/20:4(5Z,8Z,11Z,14Z)) => Pyrophosphate + CDP-DG(16:1(9Z)/20:4(5Z,8Z,11Z,14Z)); catalysed by Phosphatidate cytidylyltransferase 2 (Cds2); EC 2.7.7.41
6. CDP-DG(16:1(9Z)/20:4(5Z,8Z,11Z,14Z)) + Glycerol 3-phosphate => Cytidine monophosphate + PGP(16:1(9Z)/20:4(5Z,8Z,11Z,14Z)); catalysed by CDP-diacylglycerol--glycerol-3-phosphate 3-phosphatidyltransferase, mitochondrial (Pgs1); EC 2.7.8.5
7. Water + PGP(16:1(9Z)/20:4(5Z,8Z,11Z,14Z)) => Phosphate + PG(16:1(9Z)/20:4(5Z,8Z,11Z,14Z)); catalysed by Phosphatidylglycerophosphatase and protein-tyrosine phosphatase 1 (Ptpmt1)
8. PG(16:1(9Z)/20:4(5Z,8Z,11Z,14Z)) + CDP-DG(16:1(9Z)/22:5(4Z,7Z,10Z,13Z,16Z)) => Cytidine monophosphate + CL(16:1(9Z)/20:4(5Z,8Z,11Z,14Z)/16:1(9Z)/22:5(4Z,7Z,10Z,13Z,16Z)); catalysed by Cardiolipin synthase (CMP-forming) (Crls1)

Linked pathways:
Glycolysis via Dihydroxyacetone phosphate